One subsystem of HMR_ecModel (SysBioChalmers/EnzymeConstrained_humanModels), a genome-scale metabolic model of an organism or community that the file does not name: 23767 reactions (part 12 of 108).
The model file names no subsystems; reactions are grouped by the subsystem or pathway that their identifiers have in BiGG, VMH, KEGG or MetaCyc, so a group may be only a fragment of its pathway.

reaction | equation | compartment | EC | gene rule | PMID
(No1) | 3-hydroxy-L-kynurenine [cytosol] + H2O [cytosol] + NADP+ [cytosol] + 5.66893e-05 prot_O15229 [extracellular] -> H+ [cytosol] + kynurenine [cytosol] + NADPH [cytosol] + O2 [cytosol] | several | - | - | -
(No1) | 3-hydroxy-L-kynurenine [cytosol] + H2O [cytosol] + 7.93651e-05 prot_Q16719 [extracellular] -> 3-hydroxyanthranilate [cytosol] + alanine [cytosol] | several | - | - | -
(No1) | 2 3-hydroxyanthranilate [cytosol] + 4 O2 [cytosol] + 3.41607e-05 prot_Q6IB77 [extracellular] -> cinnavalininate [cytosol] + 2 H+ [cytosol] + 2 H2O2 [cytosol] + 2 O2- [cytosol] | several | - | - | -
(No1) | 3-hydroxyanthranilate [cytosol] + O2 [cytosol] + 1.11111e-05 prot_P46952 [extracellular] -> 2-amino-3-carboxymuconate semialdehyde [cytosol] | several | - | - | -
(No1) | 2-amino-3-carboxymuconate semialdehyde [cytosol] + 0.000277778 prot_Q8TDX5 [extracellular] -> 2-aminomuconate semialdehyde [cytosol] + CO2 [cytosol] | several | - | - | -
(No1) | H2O [cytosol] + L-formylkynurenine [cytosol] + 7.93651e-05 prot_Q16719 [extracellular] -> alanine [cytosol] + formylanthranilate [cytosol] | several | - | - | -
(No1) | formylanthranilate [cytosol] + H2O [cytosol] + 1.72533e-06 prot_Q63HM1 [extracellular] -> anthranilate [cytosol] + formate [cytosol] | several | - | - | -
(No2) | pmet_HMR_4214 [cytosol] + 7.84683e-06 prot_P48775 [extracellular] -> L-formylkynurenine [cytosol] | several | - | - | -
(No3) | 2.12044e-05 prot_Q6ZQW0 [extracellular] + pmet_HMR_4214 [cytosol] -> L-formylkynurenine [cytosol] | several | - | - | -
(No1) | 6.31313e-07 prot_Q8N5Z0 [extracellular] + pmet_HMR_4222 [cytosol] -> AKG [cytosol] + kynurenine [cytosol] | several | - | - | -
(No2) | 2.24739e-07 prot_Q6YP21 [extracellular] + pmet_HMR_4222 [cytosol] -> AKG [cytosol] + kynurenine [cytosol] | several | - | - | -
(No3) | 6.31313e-07 prot_Q16773 [extracellular] + pmet_HMR_4222 [cytosol] -> AKG [cytosol] + kynurenine [cytosol] | several | - | - | -
(No1) | 6.31313e-07 prot_Q8N5Z0 [extracellular] + pmet_HMR_4244 [cytosol] -> 4-(2-amino-3-hydroxyphenyl)-2,4-dioxobutanoate [cytosol] + glutamate [cytosol] | several | - | - | -
(No2) | 2.24739e-07 prot_Q6YP21 [extracellular] + pmet_HMR_4244 [cytosol] -> 4-(2-amino-3-hydroxyphenyl)-2,4-dioxobutanoate [cytosol] + glutamate [cytosol] | several | - | - | -
(No3) | 6.31313e-07 prot_Q16773 [extracellular] + pmet_HMR_4244 [cytosol] -> 4-(2-amino-3-hydroxyphenyl)-2,4-dioxobutanoate [cytosol] + glutamate [cytosol] | several | - | - | -
(No1) | 6.31313e-07 prot_Q8N5Z0 [extracellular] + pmet_HMR_4246 [cytosol] -> glutamate [cytosol] + H2O [cytosol] + xanthurenate [cytosol] | several | - | - | -
(No2) | 2.24739e-07 prot_Q6YP21 [extracellular] + pmet_HMR_4246 [cytosol] -> glutamate [cytosol] + H2O [cytosol] + xanthurenate [cytosol] | several | - | - | -
(No3) | 6.31313e-07 prot_Q16773 [extracellular] + pmet_HMR_4246 [cytosol] -> glutamate [cytosol] + H2O [cytosol] + xanthurenate [cytosol] | several | - | - | -
(No1) | tryptophan [cytosol] + 0.000112007 prot_P20711 [extracellular] -> CO2 [cytosol] + tryptamine [cytosol] | several | - | - | -
(No1) | SAM [cytosol] + tryptamine [cytosol] + 0.000617284 prot_O95050 [extracellular] -> N-methyltryptamine [cytosol] + SAH [cytosol] | several | - | - | -
(No1) | pmet_HMR_6710 [cytosol] + 3.15657e-06 prot_Q8N6R0 [extracellular] -> harman [cytosol] + SAH [cytosol] | several | - | - | -
(No2) | pmet_HMR_6710 [cytosol] + 3.15657e-06 prot_Q8WVM0 [extracellular] -> harman [cytosol] + SAH [cytosol] | several | - | - | -
(No3) | pmet_HMR_6710 [cytosol] + 3.15657e-06 prot_Q13395 [extracellular] -> harman [cytosol] + SAH [cytosol] | several | - | - | -
(No4) | pmet_HMR_6710 [cytosol] + 3.15657e-06 prot_Q7Z4G4 [extracellular] -> harman [cytosol] + SAH [cytosol] | several | - | - | -
(No5) | pmet_HMR_6710 [cytosol] + 3.15657e-06 prot_Q9BUU2 [extracellular] -> harman [cytosol] + SAH [cytosol] | several | - | - | -
(No6) | pmet_HMR_6710 [cytosol] + 3.15657e-06 prot_Q9UET6 [extracellular] -> harman [cytosol] + SAH [cytosol] | several | - | - | -
(No7) | pmet_HMR_6710 [cytosol] + 3.15657e-06 prot_O43709 [extracellular] -> harman [cytosol] + SAH [cytosol] | several | - | - | -
(No8) | pmet_HMR_6710 [cytosol] + 3.15657e-06 prot_Q96IZ6 [extracellular] -> harman [cytosol] + SAH [cytosol] | several | - | - | -
(No9) | pmet_HMR_6710 [cytosol] + 3.15657e-06 prot_O14744 [extracellular] -> harman [cytosol] + SAH [cytosol] | several | - | - | -
(No10) | pmet_HMR_6710 [cytosol] + 3.15657e-06 prot_Q9H867 [extracellular] -> harman [cytosol] + SAH [cytosol] | several | - | - | -
(No11) | pmet_HMR_6710 [cytosol] + 3.85802e-09 prot_Q5TEU4 [extracellular] -> harman [cytosol] + SAH [cytosol] | several | - | - | -
(No12) | pmet_HMR_6710 [cytosol] + 3.15657e-06 prot_Q8N3J2 [extracellular] -> harman [cytosol] + SAH [cytosol] | several | - | - | -
(No13) | pmet_HMR_6710 [cytosol] + 3.15657e-06 prot_Q8TBK2 [extracellular] -> harman [cytosol] + SAH [cytosol] | several | - | - | -
(No14) | pmet_HMR_6710 [cytosol] + 3.15657e-06 prot_P22087 [extracellular] -> harman [cytosol] + SAH [cytosol] | several | - | - | -
(No15) | pmet_HMR_6710 [cytosol] + 3.15657e-06 prot_Q8IY81 [extracellular] -> harman [cytosol] + SAH [cytosol] | several | - | - | -
(No16) | pmet_HMR_6710 [cytosol] + 3.15657e-06 prot_Q5HYK3 [extracellular] -> harman [cytosol] + SAH [cytosol] | several | - | - | -
(No17) | pmet_HMR_6710 [cytosol] + 3.15657e-06 prot_Q9NR22 [extracellular] -> harman [cytosol] + SAH [cytosol] | several | - | - | -
(No18) | pmet_HMR_6710 [cytosol] + 3.15657e-06 prot_P46087 [extracellular] -> harman [cytosol] + SAH [cytosol] | several | - | - | -
(No19) | pmet_HMR_6710 [cytosol] + 3.15657e-06 prot_Q9Y5R4 [extracellular] -> harman [cytosol] + SAH [cytosol] | several | - | - | -
(No20) | pmet_HMR_6710 [cytosol] + 3.15657e-06 prot_Q96CB9 [extracellular] -> harman [cytosol] + SAH [cytosol] | several | - | - | -
(No21) | pmet_HMR_6710 [cytosol] + 0.0694444 prot_Q9NUP7 [extracellular] -> harman [cytosol] + SAH [cytosol] | several | - | - | -
(No22) | pmet_HMR_6710 [cytosol] + 3.15657e-06 prot_Q9UI43 [extracellular] -> harman [cytosol] + SAH [cytosol] | several | - | - | -
(No23) | pmet_HMR_6710 [cytosol] + 3.15657e-06 prot_Q96AZ1 [extracellular] -> harman [cytosol] + SAH [cytosol] | several | - | - | -
(No24) | pmet_HMR_6710 [cytosol] + 3.15657e-06 prot_Q9H825 [extracellular] -> harman [cytosol] + SAH [cytosol] | several | - | - | -
(No25) | pmet_HMR_6710 [cytosol] + 0.00771605 prot_Q99873 [extracellular] -> harman [cytosol] + SAH [cytosol] | several | - | - | -
(No26) | pmet_HMR_6710 [cytosol] + 3.15657e-06 prot_Q92979 [extracellular] -> harman [cytosol] + SAH [cytosol] | several | - | - | -
(No27) | pmet_HMR_6710 [cytosol] + 0.613422 prot_Q86W50 [extracellular] -> harman [cytosol] + SAH [cytosol] | several | - | - | -
(No28) | pmet_HMR_6710 [cytosol] + 3.15657e-06 prot_Q96P11 [extracellular] -> harman [cytosol] + SAH [cytosol] | several | - | - | -
(No29) | pmet_HMR_6710 [cytosol] + 3.15657e-06 prot_O43159 [extracellular] -> harman [cytosol] + SAH [cytosol] | several | - | - | -
(No30) | pmet_HMR_6710 [cytosol] + 0.0277778 prot_Q9NVM4 [extracellular] -> harman [cytosol] + SAH [cytosol] | several | - | - | -
(No31) | pmet_HMR_6710 [cytosol] + 3.15657e-06 prot_Q96RS0 [extracellular] -> harman [cytosol] + SAH [cytosol] | several | - | - | -
(No32) | pmet_HMR_6710 [cytosol] + 3.15657e-06 prot_Q96BT7 [extracellular] -> harman [cytosol] + SAH [cytosol] | several | - | - | -
(No33) | pmet_HMR_6710 [cytosol] + 3.15657e-06 prot_Q9NRN9 [extracellular] -> harman [cytosol] + SAH [cytosol] | several | - | - | -
(No34) | pmet_HMR_6710 [cytosol] + 3.15657e-06 prot_Q8IXQ9 [extracellular] -> harman [cytosol] + SAH [cytosol] | several | - | - | -
(No35) | pmet_HMR_6710 [cytosol] + 3.15657e-06 prot_Q5VZV1 [extracellular] -> harman [cytosol] + SAH [cytosol] | several | - | - | -
(No36) | pmet_HMR_6710 [cytosol] + 0.00771605 prot_Q86X55 [extracellular] -> harman [cytosol] + SAH [cytosol] | several | - | - | -
(No37) | pmet_HMR_6710 [cytosol] + 3.15657e-06 prot_Q9NRG4 [extracellular] -> harman [cytosol] + SAH [cytosol] | several | - | - | -
(No38) | pmet_HMR_6710 [cytosol] + 3.15657e-06 prot_Q8WXB1 [extracellular] -> harman [cytosol] + SAH [cytosol] | several | - | - | -
(No39) | pmet_HMR_6710 [cytosol] + 3.15657e-06 prot_O60344 [extracellular] -> harman [cytosol] + SAH [cytosol] | several | - | - | -
(No40) | pmet_HMR_6710 [cytosol] + 3.15657e-06 prot_Q8TBZ6 [extracellular] -> harman [cytosol] + SAH [cytosol] | several | - | - | -
(No41) | pmet_HMR_6710 [cytosol] + 0.613422 prot_Q9HCE5 [extracellular] -> harman [cytosol] + SAH [cytosol] | several | - | - | -
(No42) | pmet_HMR_6710 [cytosol] + 3.15657e-06 prot_Q7L2J0 [extracellular] -> harman [cytosol] + SAH [cytosol] | several | - | - | -
(No43) | pmet_HMR_6710 [cytosol] + 3.15657e-06 prot_Q8WVE0 [extracellular] -> harman [cytosol] + SAH [cytosol] | several | - | - | -
(No44) | pmet_HMR_6710 [cytosol] + 3.15657e-06 prot_Q9Y5N5 [extracellular] -> harman [cytosol] + SAH [cytosol] | several | - | - | -
(No45) | pmet_HMR_6710 [cytosol] + 0.00771605 prot_P55345 [extracellular] -> harman [cytosol] + SAH [cytosol] | several | - | - | -
(No46) | pmet_HMR_6710 [cytosol] + 3.15657e-06 prot_Q6IPR3 [extracellular] -> harman [cytosol] + SAH [cytosol] | several | - | - | -
(No47) | pmet_HMR_6710 [cytosol] + 3.15657e-06 prot_Q9H5Q4 [extracellular] -> harman [cytosol] + SAH [cytosol] | several | - | - | -
(No48) | pmet_HMR_6710 [cytosol] + 3.15657e-06 prot_Q86XK2 [extracellular] -> harman [cytosol] + SAH [cytosol] | several | - | - | -
(No49) | pmet_HMR_6710 [cytosol] + 3.15657e-06 prot_Q6P1Q9 [extracellular] -> harman [cytosol] + SAH [cytosol] | several | - | - | -
(No50) | pmet_HMR_6710 [cytosol] + 3.15657e-06 prot_Q6PF06 [extracellular] -> harman [cytosol] + SAH [cytosol] | several | - | - | -
(No51) | pmet_HMR_6710 [cytosol] + 3.15657e-06 prot_Q86VU5 [extracellular] -> harman [cytosol] + SAH [cytosol] | several | - | - | -
(No52) | pmet_HMR_6710 [cytosol] + 3.15657e-06 prot_Q9H7H0 [extracellular] -> harman [cytosol] + SAH [cytosol] | several | - | - | -
(No53) | pmet_HMR_6710 [cytosol] + 1.41723e-07 prot_O60294 [extracellular] -> harman [cytosol] + SAH [cytosol] | several | - | - | -
(No54) | pmet_HMR_6710 [cytosol] + 3.15657e-06 prot_A6NJ78 [extracellular] -> harman [cytosol] + SAH [cytosol] | several | - | - | -
(No55) | pmet_HMR_6710 [cytosol] + 3.15657e-06 prot_Q6UX53 [extracellular] -> harman [cytosol] + SAH [cytosol] | several | - | - | -
(No56) | pmet_HMR_6710 [cytosol] + 3.15657e-06 prot_O95568 [extracellular] -> harman [cytosol] + SAH [cytosol] | several | - | - | -
(No57) | pmet_HMR_6710 [cytosol] + 3.15657e-06 prot_Q9HC36 [extracellular] -> harman [cytosol] + SAH [cytosol] | several | - | - | -
(No58) | pmet_HMR_6710 [cytosol] + 3.15657e-06 prot_Q7L0Y3 [extracellular] -> harman [cytosol] + SAH [cytosol] | several | - | - | -
(No59) | pmet_HMR_6710 [cytosol] + 3.15657e-06 prot_Q9H649 [extracellular] -> harman [cytosol] + SAH [cytosol] | several | - | - | -
(No60) | pmet_HMR_6710 [cytosol] + 3.15657e-06 prot_Q8NE18 [extracellular] -> harman [cytosol] + SAH [cytosol] | several | - | - | -
(No61) | pmet_HMR_6710 [cytosol] + 3.15657e-06 prot_Q8IYT2 [extracellular] -> harman [cytosol] + SAH [cytosol] | several | - | - | -
(No62) | pmet_HMR_6710 [cytosol] + 3.15657e-06 prot_Q86XA0 [extracellular] -> harman [cytosol] + SAH [cytosol] | several | - | - | -
(No63) | 3.15657e-06 prot_Q9H9B1 [extracellular] + pmet_HMR_6710 [cytosol] -> harman [cytosol] + SAH [cytosol] | several | - | - | -
(No64) | 3.15657e-06 prot_Q9NQR1 [extracellular] + pmet_HMR_6710 [cytosol] -> harman [cytosol] + SAH [cytosol] | several | - | - | -
(No65) | pmet_HMR_6710 [cytosol] + 3.15657e-06 prot_O60678 [extracellular] -> harman [cytosol] + SAH [cytosol] | several | - | - | -
(No66) | pmet_HMR_6710 [cytosol] + 3.15657e-06 prot_Q9H8H3 [extracellular] -> harman [cytosol] + SAH [cytosol] | several | - | - | -
(No67) | pmet_HMR_6710 [cytosol] + 3.15657e-06 prot_Q7Z5W3 [extracellular] -> harman [cytosol] + SAH [cytosol] | several | - | - | -
(No68) | pmet_HMR_6710 [cytosol] + 3.15657e-06 prot_A6NHQ2 [extracellular] -> harman [cytosol] + SAH [cytosol] | several | - | - | -
(No69) | pmet_HMR_6710 [cytosol] + 0.00771605 prot_Q96LA8 [extracellular] -> harman [cytosol] + SAH [cytosol] | several | - | - | -
(No70) | pmet_HMR_6710 [cytosol] + 3.15657e-06 prot_Q5JPI9 [extracellular] -> harman [cytosol] + SAH [cytosol] | several | - | - | -
(No71) | 3.15657e-06 prot_Q96KQ7 [extracellular] + pmet_HMR_6710 [cytosol] -> harman [cytosol] + SAH [cytosol] | several | - | - | -
(No72) | pmet_HMR_6710 [cytosol] + 3.15657e-06 prot_Q9UIC8 [extracellular] -> harman [cytosol] + SAH [cytosol] | several | - | - | -
(No73) | pmet_HMR_6710 [cytosol] + 3.15657e-06 prot_Q8TCB7 [extracellular] -> harman [cytosol] + SAH [cytosol] | several | - | - | -
(No74) | pmet_HMR_6710 [cytosol] + 3.15657e-06 prot_A8MUP2 [extracellular] -> harman [cytosol] + SAH [cytosol] | several | - | - | -
(No75) | pmet_HMR_6710 [cytosol] + 3.15657e-06 prot_Q8TEA1 [extracellular] -> harman [cytosol] + SAH [cytosol] | several | - | - | -
(No76) | pmet_HMR_6710 [cytosol] + 3.15657e-06 prot_Q9P272 [extracellular] -> harman [cytosol] + SAH [cytosol] | several | - | - | -
(No1) | 6.94444e-05 prot_P19801 [extracellular] + pmet_HMR_6713 [cytosol] -> H2O2 [cytosol] + indole-3-acetaldehyde [cytosol] + NH3 [cytosol] | several | - | - | -
(No2) | 5.14403e-05 prot_P27338 [extracellular] + pmet_HMR_6713 [cytosol] -> H2O2 [cytosol] + indole-3-acetaldehyde [cytosol] + NH3 [cytosol] | several | - | - | -
(No3) | 5.14403e-05 prot_P21397 [extracellular] + pmet_HMR_6713 [cytosol] -> H2O2 [cytosol] + indole-3-acetaldehyde [cytosol] + NH3 [cytosol] | several | - | - | -
(No1) | 2.45821e-05 prot_P51648 [extracellular] + pmet_HMR_6714 [cytosol] -> H+ [cytosol] + indoleacetate [cytosol] + NADH [cytosol] | several | - | - | -
(No2) | 2.45821e-05 prot_P05091 [extracellular] + pmet_HMR_6714 [cytosol] -> H+ [cytosol] + indoleacetate [cytosol] + NADH [cytosol] | several | - | - | -
(No3) | 2.45821e-05 prot_P30837 [extracellular] + pmet_HMR_6714 [cytosol] -> H+ [cytosol] + indoleacetate [cytosol] + NADH [cytosol] | several | - | - | -
(No4) | 2.45821e-05 prot_P49189 [extracellular] + pmet_HMR_6714 [cytosol] -> H+ [cytosol] + indoleacetate [cytosol] + NADH [cytosol] | several | - | - | -
(No5) | 2.45821e-05 prot_P49419 [extracellular] + pmet_HMR_6714 [cytosol] -> H+ [cytosol] + indoleacetate [cytosol] + NADH [cytosol] | several | - | - | -
(No1) | pmet_HMR_6715 [cytosol] + 0.000280584 prot_P21964 [extracellular] -> methyl-indole-3-acetate [cytosol] + SAH [cytosol] | several | - | - | -
(No2) | pmet_HMR_6715 [cytosol] + 0.000280584 prot_Q8WZ04 [extracellular] -> methyl-indole-3-acetate [cytosol] + SAH [cytosol] | several | - | - | -
(No1) | 9.57854e-05 prot_P14902 [extracellular] + pmet_HMR_6716 [cytosol] -> 5-hydroxy-N-formylkynurenine [cytosol] | several | - | - | -
(No1) | 5-hydroxy-N-formylkynurenine [cytosol] + H2O [cytosol] + 1.72533e-06 prot_Q63HM1 [extracellular] -> 5-hydroxykynurenine [cytosol] + formate [cytosol] | several | - | - | -
(No1) | 5-hydroxykynurenine [cytosol] + 0.000112007 prot_P20711 [extracellular] -> 5-hydroxykynurenamine [cytosol] + CO2 [cytosol] | several | - | - | -
(No2) | 2.12044e-05 prot_Q6ZQW0 [extracellular] + pmet_HMR_6716 [cytosol] -> 5-hydroxy-N-formylkynurenine [cytosol] | several | - | - | -
(No1) | 5.14403e-05 prot_P27338 [extracellular] + pmet_HMR_6719 [cytosol] -> 4,6-dihydroxyquinoline [cytosol] + H2O2 [cytosol] + NH3 [cytosol] | several | - | - | -
(No2) | 5.14403e-05 prot_P21397 [extracellular] + pmet_HMR_6719 [cytosol] -> 4,6-dihydroxyquinoline [cytosol] + H2O2 [cytosol] + NH3 [cytosol] | several | - | - | -
(No1) | pmet_HMR_6723 [cytosol] + 2.02758e-07 prot_P10620 [extracellular] -> glutathionyl-3-hydroxykynurenine glucoside [cytosol] + H2O [cytosol] | several | - | - | -
(No2) | pmet_HMR_6723 [cytosol] + 2.02758e-07 prot_Q9H4Y5 [extracellular] -> glutathionyl-3-hydroxykynurenine glucoside [cytosol] + H2O [cytosol] | several | - | - | -
(No3) | pmet_HMR_6723 [cytosol] + 2.02758e-07 prot_P09211 [extracellular] -> glutathionyl-3-hydroxykynurenine glucoside [cytosol] + H2O [cytosol] | several | - | - | -
(No4) | pmet_HMR_6723 [cytosol] + 2.02758e-07 prot_Q99735 [extracellular] -> glutathionyl-3-hydroxykynurenine glucoside [cytosol] + H2O [cytosol] | several | - | - | -
(No5) | pmet_HMR_6723 [cytosol] + 2.02758e-07 prot_P0CG30 [extracellular] -> glutathionyl-3-hydroxykynurenine glucoside [cytosol] + H2O [cytosol] | several | - | - | -
(No6) | pmet_HMR_6723 [cytosol] + 2.02758e-07 prot_O43708 [extracellular] -> glutathionyl-3-hydroxykynurenine glucoside [cytosol] + H2O [cytosol] | several | - | - | -
(No7) | pmet_HMR_6723 [cytosol] + 2.02758e-07 prot_P09488 [extracellular] -> glutathionyl-3-hydroxykynurenine glucoside [cytosol] + H2O [cytosol] | several | - | - | -
(No8) | pmet_HMR_6723 [cytosol] + 2.02758e-07 prot_P46439 [extracellular] -> glutathionyl-3-hydroxykynurenine glucoside [cytosol] + H2O [cytosol] | several | - | - | -
(No9) | pmet_HMR_6723 [cytosol] + 2.02758e-07 prot_P21266 [extracellular] -> glutathionyl-3-hydroxykynurenine glucoside [cytosol] + H2O [cytosol] | several | - | - | -
(No10) | pmet_HMR_6723 [cytosol] + 2.02758e-07 prot_O14880 [extracellular] -> glutathionyl-3-hydroxykynurenine glucoside [cytosol] + H2O [cytosol] | several | - | - | -
(No11) | pmet_HMR_6723 [cytosol] + 2.02758e-07 prot_P78417 [extracellular] -> glutathionyl-3-hydroxykynurenine glucoside [cytosol] + H2O [cytosol] | several | - | - | -
(No12) | pmet_HMR_6723 [cytosol] + 2.02758e-07 prot_O60760 [extracellular] -> glutathionyl-3-hydroxykynurenine glucoside [cytosol] + H2O [cytosol] | several | - | - | -
(No13) | pmet_HMR_6723 [cytosol] + 2.02758e-07 prot_Q03013 [extracellular] -> glutathionyl-3-hydroxykynurenine glucoside [cytosol] + H2O [cytosol] | several | - | - | -
(No14) | pmet_HMR_6723 [cytosol] + 2.02758e-07 prot_O15217 [extracellular] -> glutathionyl-3-hydroxykynurenine glucoside [cytosol] + H2O [cytosol] | several | - | - | -
(No15) | pmet_HMR_6723 [cytosol] + 2.02758e-07 prot_Q16772 [extracellular] -> glutathionyl-3-hydroxykynurenine glucoside [cytosol] + H2O [cytosol] | several | - | - | -
(No16) | pmet_HMR_6723 [cytosol] + 2.02758e-07 prot_Q7RTV2 [extracellular] -> glutathionyl-3-hydroxykynurenine glucoside [cytosol] + H2O [cytosol] | several | - | - | -
(No17) | pmet_HMR_6723 [cytosol] + 2.02758e-07 prot_Q9Y2Q3 [extracellular] -> glutathionyl-3-hydroxykynurenine glucoside [cytosol] + H2O [cytosol] | several | - | - | -
(No18) | pmet_HMR_6723 [cytosol] + 2.02758e-07 prot_P28161 [extracellular] -> glutathionyl-3-hydroxykynurenine glucoside [cytosol] + H2O [cytosol] | several | - | - | -
(No19) | pmet_HMR_6723 [cytosol] + 2.02758e-07 prot_P08263 [extracellular] -> glutathionyl-3-hydroxykynurenine glucoside [cytosol] + H2O [cytosol] | several | - | - | -
(No20) | pmet_HMR_6723 [cytosol] + 2.02758e-07 prot_P09210 [extracellular] -> glutathionyl-3-hydroxykynurenine glucoside [cytosol] + H2O [cytosol] | several | - | - | -
(No1) | 4.14594e-07 prot_P17174 [extracellular] + pmet_HMR_6725 [cytosol] -> glutamate [cytosol] + phenylpyruvate [cytosol] | several | - | - | -
(No1) | O2 [cytosol] + phenylpyruvate [cytosol] + 0.000126263 prot_P32754 [extracellular] -> 2-hydroxyphenylacetate [cytosol] + CO2 [cytosol] | several | - | - | -
(No1) | phenylpyruvate [cytosol] + 0.000617284 prot_P03971 [extracellular] -> 2-hydroxy-3-phenylpropenoate [cytosol] | several | - | - | -
(No2) | 6.31313e-07 prot_P00505 [extracellular] + pmet_HMR_6725 [cytosol] -> glutamate [cytosol] + phenylpyruvate [cytosol] | several | - | - | -
(No3) | 3.34672e-06 prot_P17735 [extracellular] + pmet_HMR_6725 [cytosol] -> glutamate [cytosol] + phenylpyruvate [cytosol] | several | - | - | -
(No1) | 0.000280584 prot_P21964 [extracellular] + pmet_HMR_6730 [cytosol] -> 3-O-methyldopa [cytosol] + SAH [cytosol] | several | - | - | -
(No2) | 0.000280584 prot_Q8WZ04 [extracellular] + pmet_HMR_6730 [cytosol] -> 3-O-methyldopa [cytosol] + SAH [cytosol] | several | - | - | -
(No1) | 0.000280584 prot_P21964 [extracellular] + pmet_HMR_6735 [cytosol] -> SAH [cytosol] + salsoline [cytosol] | several | - | - | -
(No2) | 0.000280584 prot_Q8WZ04 [extracellular] + pmet_HMR_6735 [cytosol] -> SAH [cytosol] + salsoline [cytosol] | several | - | - | -
(No1) | 0.000280584 prot_P21964 [extracellular] + pmet_HMR_6736 [cytosol] -> N-methylsalsolinol [cytosol] + SAH [cytosol] | several | - | - | -
(No2) | 0.000280584 prot_Q8WZ04 [extracellular] + pmet_HMR_6736 [cytosol] -> N-methylsalsolinol [cytosol] + SAH [cytosol] | several | - | - | -
(No1) | 3.15657e-06 prot_Q8N6R0 [extracellular] + pmet_HMR_6737 [cytosol] -> (R)-1,2-dimethyl-5,6-dihydroxy-tetrahydroisoquinoline [cytosol] + SAH [cytosol] | several | - | - | -
(No2) | 3.15657e-06 prot_Q8WVM0 [extracellular] + pmet_HMR_6737 [cytosol] -> (R)-1,2-dimethyl-5,6-dihydroxy-tetrahydroisoquinoline [cytosol] + SAH [cytosol] | several | - | - | -
(No3) | 3.15657e-06 prot_Q13395 [extracellular] + pmet_HMR_6737 [cytosol] -> (R)-1,2-dimethyl-5,6-dihydroxy-tetrahydroisoquinoline [cytosol] + SAH [cytosol] | several | - | - | -
(No4) | 3.15657e-06 prot_Q7Z4G4 [extracellular] + pmet_HMR_6737 [cytosol] -> (R)-1,2-dimethyl-5,6-dihydroxy-tetrahydroisoquinoline [cytosol] + SAH [cytosol] | several | - | - | -
(No5) | 3.15657e-06 prot_Q9BUU2 [extracellular] + pmet_HMR_6737 [cytosol] -> (R)-1,2-dimethyl-5,6-dihydroxy-tetrahydroisoquinoline [cytosol] + SAH [cytosol] | several | - | - | -
(No6) | 3.15657e-06 prot_Q9UET6 [extracellular] + pmet_HMR_6737 [cytosol] -> (R)-1,2-dimethyl-5,6-dihydroxy-tetrahydroisoquinoline [cytosol] + SAH [cytosol] | several | - | - | -
(No7) | 3.15657e-06 prot_O43709 [extracellular] + pmet_HMR_6737 [cytosol] -> (R)-1,2-dimethyl-5,6-dihydroxy-tetrahydroisoquinoline [cytosol] + SAH [cytosol] | several | - | - | -
(No8) | 3.15657e-06 prot_Q96IZ6 [extracellular] + pmet_HMR_6737 [cytosol] -> (R)-1,2-dimethyl-5,6-dihydroxy-tetrahydroisoquinoline [cytosol] + SAH [cytosol] | several | - | - | -
(No9) | 3.15657e-06 prot_O14744 [extracellular] + pmet_HMR_6737 [cytosol] -> (R)-1,2-dimethyl-5,6-dihydroxy-tetrahydroisoquinoline [cytosol] + SAH [cytosol] | several | - | - | -
(No10) | 3.15657e-06 prot_Q9H867 [extracellular] + pmet_HMR_6737 [cytosol] -> (R)-1,2-dimethyl-5,6-dihydroxy-tetrahydroisoquinoline [cytosol] + SAH [cytosol] | several | - | - | -
(No11) | 3.85802e-09 prot_Q5TEU4 [extracellular] + pmet_HMR_6737 [cytosol] -> (R)-1,2-dimethyl-5,6-dihydroxy-tetrahydroisoquinoline [cytosol] + SAH [cytosol] | several | - | - | -
(No12) | 3.15657e-06 prot_Q8N3J2 [extracellular] + pmet_HMR_6737 [cytosol] -> (R)-1,2-dimethyl-5,6-dihydroxy-tetrahydroisoquinoline [cytosol] + SAH [cytosol] | several | - | - | -
(No13) | 3.15657e-06 prot_Q8TBK2 [extracellular] + pmet_HMR_6737 [cytosol] -> (R)-1,2-dimethyl-5,6-dihydroxy-tetrahydroisoquinoline [cytosol] + SAH [cytosol] | several | - | - | -
(No14) | 3.15657e-06 prot_P22087 [extracellular] + pmet_HMR_6737 [cytosol] -> (R)-1,2-dimethyl-5,6-dihydroxy-tetrahydroisoquinoline [cytosol] + SAH [cytosol] | several | - | - | -
(No15) | 3.15657e-06 prot_Q8IY81 [extracellular] + pmet_HMR_6737 [cytosol] -> (R)-1,2-dimethyl-5,6-dihydroxy-tetrahydroisoquinoline [cytosol] + SAH [cytosol] | several | - | - | -
(No16) | 3.15657e-06 prot_Q5HYK3 [extracellular] + pmet_HMR_6737 [cytosol] -> (R)-1,2-dimethyl-5,6-dihydroxy-tetrahydroisoquinoline [cytosol] + SAH [cytosol] | several | - | - | -
(No17) | 3.15657e-06 prot_Q9NR22 [extracellular] + pmet_HMR_6737 [cytosol] -> (R)-1,2-dimethyl-5,6-dihydroxy-tetrahydroisoquinoline [cytosol] + SAH [cytosol] | several | - | - | -
(No18) | 3.15657e-06 prot_P46087 [extracellular] + pmet_HMR_6737 [cytosol] -> (R)-1,2-dimethyl-5,6-dihydroxy-tetrahydroisoquinoline [cytosol] + SAH [cytosol] | several | - | - | -
(No19) | 3.15657e-06 prot_Q9Y5R4 [extracellular] + pmet_HMR_6737 [cytosol] -> (R)-1,2-dimethyl-5,6-dihydroxy-tetrahydroisoquinoline [cytosol] + SAH [cytosol] | several | - | - | -
(No20) | 3.15657e-06 prot_Q96CB9 [extracellular] + pmet_HMR_6737 [cytosol] -> (R)-1,2-dimethyl-5,6-dihydroxy-tetrahydroisoquinoline [cytosol] + SAH [cytosol] | several | - | - | -
(No21) | 0.0694444 prot_Q9NUP7 [extracellular] + pmet_HMR_6737 [cytosol] -> (R)-1,2-dimethyl-5,6-dihydroxy-tetrahydroisoquinoline [cytosol] + SAH [cytosol] | several | - | - | -
(No22) | 3.15657e-06 prot_Q9UI43 [extracellular] + pmet_HMR_6737 [cytosol] -> (R)-1,2-dimethyl-5,6-dihydroxy-tetrahydroisoquinoline [cytosol] + SAH [cytosol] | several | - | - | -
(No23) | 3.15657e-06 prot_Q96AZ1 [extracellular] + pmet_HMR_6737 [cytosol] -> (R)-1,2-dimethyl-5,6-dihydroxy-tetrahydroisoquinoline [cytosol] + SAH [cytosol] | several | - | - | -
(No24) | 3.15657e-06 prot_Q9H825 [extracellular] + pmet_HMR_6737 [cytosol] -> (R)-1,2-dimethyl-5,6-dihydroxy-tetrahydroisoquinoline [cytosol] + SAH [cytosol] | several | - | - | -
(No25) | 0.00771605 prot_Q99873 [extracellular] + pmet_HMR_6737 [cytosol] -> (R)-1,2-dimethyl-5,6-dihydroxy-tetrahydroisoquinoline [cytosol] + SAH [cytosol] | several | - | - | -
(No26) | 3.15657e-06 prot_Q92979 [extracellular] + pmet_HMR_6737 [cytosol] -> (R)-1,2-dimethyl-5,6-dihydroxy-tetrahydroisoquinoline [cytosol] + SAH [cytosol] | several | - | - | -
(No27) | 0.613422 prot_Q86W50 [extracellular] + pmet_HMR_6737 [cytosol] -> (R)-1,2-dimethyl-5,6-dihydroxy-tetrahydroisoquinoline [cytosol] + SAH [cytosol] | several | - | - | -
(No28) | 3.15657e-06 prot_Q96P11 [extracellular] + pmet_HMR_6737 [cytosol] -> (R)-1,2-dimethyl-5,6-dihydroxy-tetrahydroisoquinoline [cytosol] + SAH [cytosol] | several | - | - | -
(No29) | 3.15657e-06 prot_O43159 [extracellular] + pmet_HMR_6737 [cytosol] -> (R)-1,2-dimethyl-5,6-dihydroxy-tetrahydroisoquinoline [cytosol] + SAH [cytosol] | several | - | - | -
(No30) | 0.0277778 prot_Q9NVM4 [extracellular] + pmet_HMR_6737 [cytosol] -> (R)-1,2-dimethyl-5,6-dihydroxy-tetrahydroisoquinoline [cytosol] + SAH [cytosol] | several | - | - | -
(No31) | 3.15657e-06 prot_Q96RS0 [extracellular] + pmet_HMR_6737 [cytosol] -> (R)-1,2-dimethyl-5,6-dihydroxy-tetrahydroisoquinoline [cytosol] + SAH [cytosol] | several | - | - | -
(No32) | 3.15657e-06 prot_Q96BT7 [extracellular] + pmet_HMR_6737 [cytosol] -> (R)-1,2-dimethyl-5,6-dihydroxy-tetrahydroisoquinoline [cytosol] + SAH [cytosol] | several | - | - | -
(No33) | 3.15657e-06 prot_Q9NRN9 [extracellular] + pmet_HMR_6737 [cytosol] -> (R)-1,2-dimethyl-5,6-dihydroxy-tetrahydroisoquinoline [cytosol] + SAH [cytosol] | several | - | - | -
(No34) | 3.15657e-06 prot_Q8IXQ9 [extracellular] + pmet_HMR_6737 [cytosol] -> (R)-1,2-dimethyl-5,6-dihydroxy-tetrahydroisoquinoline [cytosol] + SAH [cytosol] | several | - | - | -
(No35) | 3.15657e-06 prot_Q5VZV1 [extracellular] + pmet_HMR_6737 [cytosol] -> (R)-1,2-dimethyl-5,6-dihydroxy-tetrahydroisoquinoline [cytosol] + SAH [cytosol] | several | - | - | -
(No36) | 0.00771605 prot_Q86X55 [extracellular] + pmet_HMR_6737 [cytosol] -> (R)-1,2-dimethyl-5,6-dihydroxy-tetrahydroisoquinoline [cytosol] + SAH [cytosol] | several | - | - | -
(No37) | 3.15657e-06 prot_Q9NRG4 [extracellular] + pmet_HMR_6737 [cytosol] -> (R)-1,2-dimethyl-5,6-dihydroxy-tetrahydroisoquinoline [cytosol] + SAH [cytosol] | several | - | - | -
(No38) | 3.15657e-06 prot_Q8WXB1 [extracellular] + pmet_HMR_6737 [cytosol] -> (R)-1,2-dimethyl-5,6-dihydroxy-tetrahydroisoquinoline [cytosol] + SAH [cytosol] | several | - | - | -
(No39) | 3.15657e-06 prot_O60344 [extracellular] + pmet_HMR_6737 [cytosol] -> (R)-1,2-dimethyl-5,6-dihydroxy-tetrahydroisoquinoline [cytosol] + SAH [cytosol] | several | - | - | -
(No40) | 3.15657e-06 prot_Q8TBZ6 [extracellular] + pmet_HMR_6737 [cytosol] -> (R)-1,2-dimethyl-5,6-dihydroxy-tetrahydroisoquinoline [cytosol] + SAH [cytosol] | several | - | - | -
(No41) | 0.613422 prot_Q9HCE5 [extracellular] + pmet_HMR_6737 [cytosol] -> (R)-1,2-dimethyl-5,6-dihydroxy-tetrahydroisoquinoline [cytosol] + SAH [cytosol] | several | - | - | -
(No42) | 3.15657e-06 prot_Q7L2J0 [extracellular] + pmet_HMR_6737 [cytosol] -> (R)-1,2-dimethyl-5,6-dihydroxy-tetrahydroisoquinoline [cytosol] + SAH [cytosol] | several | - | - | -
(No43) | 3.15657e-06 prot_Q8WVE0 [extracellular] + pmet_HMR_6737 [cytosol] -> (R)-1,2-dimethyl-5,6-dihydroxy-tetrahydroisoquinoline [cytosol] + SAH [cytosol] | several | - | - | -
(No44) | 3.15657e-06 prot_Q9Y5N5 [extracellular] + pmet_HMR_6737 [cytosol] -> (R)-1,2-dimethyl-5,6-dihydroxy-tetrahydroisoquinoline [cytosol] + SAH [cytosol] | several | - | - | -
(No45) | 0.00771605 prot_P55345 [extracellular] + pmet_HMR_6737 [cytosol] -> (R)-1,2-dimethyl-5,6-dihydroxy-tetrahydroisoquinoline [cytosol] + SAH [cytosol] | several | - | - | -
(No46) | 3.15657e-06 prot_Q6IPR3 [extracellular] + pmet_HMR_6737 [cytosol] -> (R)-1,2-dimethyl-5,6-dihydroxy-tetrahydroisoquinoline [cytosol] + SAH [cytosol] | several | - | - | -
(No47) | 3.15657e-06 prot_Q9H5Q4 [extracellular] + pmet_HMR_6737 [cytosol] -> (R)-1,2-dimethyl-5,6-dihydroxy-tetrahydroisoquinoline [cytosol] + SAH [cytosol] | several | - | - | -
(No48) | 3.15657e-06 prot_Q86XK2 [extracellular] + pmet_HMR_6737 [cytosol] -> (R)-1,2-dimethyl-5,6-dihydroxy-tetrahydroisoquinoline [cytosol] + SAH [cytosol] | several | - | - | -
(No49) | 3.15657e-06 prot_Q6P1Q9 [extracellular] + pmet_HMR_6737 [cytosol] -> (R)-1,2-dimethyl-5,6-dihydroxy-tetrahydroisoquinoline [cytosol] + SAH [cytosol] | several | - | - | -
(No50) | 3.15657e-06 prot_Q6PF06 [extracellular] + pmet_HMR_6737 [cytosol] -> (R)-1,2-dimethyl-5,6-dihydroxy-tetrahydroisoquinoline [cytosol] + SAH [cytosol] | several | - | - | -
(No51) | 3.15657e-06 prot_Q86VU5 [extracellular] + pmet_HMR_6737 [cytosol] -> (R)-1,2-dimethyl-5,6-dihydroxy-tetrahydroisoquinoline [cytosol] + SAH [cytosol] | several | - | - | -
(No52) | 3.15657e-06 prot_Q9H7H0 [extracellular] + pmet_HMR_6737 [cytosol] -> (R)-1,2-dimethyl-5,6-dihydroxy-tetrahydroisoquinoline [cytosol] + SAH [cytosol] | several | - | - | -
(No53) | 1.41723e-07 prot_O60294 [extracellular] + pmet_HMR_6737 [cytosol] -> (R)-1,2-dimethyl-5,6-dihydroxy-tetrahydroisoquinoline [cytosol] + SAH [cytosol] | several | - | - | -
(No54) | 3.15657e-06 prot_A6NJ78 [extracellular] + pmet_HMR_6737 [cytosol] -> (R)-1,2-dimethyl-5,6-dihydroxy-tetrahydroisoquinoline [cytosol] + SAH [cytosol] | several | - | - | -
(No55) | 3.15657e-06 prot_Q6UX53 [extracellular] + pmet_HMR_6737 [cytosol] -> (R)-1,2-dimethyl-5,6-dihydroxy-tetrahydroisoquinoline [cytosol] + SAH [cytosol] | several | - | - | -
(No56) | 3.15657e-06 prot_O95568 [extracellular] + pmet_HMR_6737 [cytosol] -> (R)-1,2-dimethyl-5,6-dihydroxy-tetrahydroisoquinoline [cytosol] + SAH [cytosol] | several | - | - | -
(No57) | 3.15657e-06 prot_Q9HC36 [extracellular] + pmet_HMR_6737 [cytosol] -> (R)-1,2-dimethyl-5,6-dihydroxy-tetrahydroisoquinoline [cytosol] + SAH [cytosol] | several | - | - | -
(No58) | 3.15657e-06 prot_Q7L0Y3 [extracellular] + pmet_HMR_6737 [cytosol] -> (R)-1,2-dimethyl-5,6-dihydroxy-tetrahydroisoquinoline [cytosol] + SAH [cytosol] | several | - | - | -
(No59) | 3.15657e-06 prot_Q9H649 [extracellular] + pmet_HMR_6737 [cytosol] -> (R)-1,2-dimethyl-5,6-dihydroxy-tetrahydroisoquinoline [cytosol] + SAH [cytosol] | several | - | - | -
(No60) | 3.15657e-06 prot_Q8NE18 [extracellular] + pmet_HMR_6737 [cytosol] -> (R)-1,2-dimethyl-5,6-dihydroxy-tetrahydroisoquinoline [cytosol] + SAH [cytosol] | several | - | - | -
(No61) | 3.15657e-06 prot_Q8IYT2 [extracellular] + pmet_HMR_6737 [cytosol] -> (R)-1,2-dimethyl-5,6-dihydroxy-tetrahydroisoquinoline [cytosol] + SAH [cytosol] | several | - | - | -
(No62) | 3.15657e-06 prot_Q86XA0 [extracellular] + pmet_HMR_6737 [cytosol] -> (R)-1,2-dimethyl-5,6-dihydroxy-tetrahydroisoquinoline [cytosol] + SAH [cytosol] | several | - | - | -
(No63) | 3.15657e-06 prot_Q9H9B1 [extracellular] + pmet_HMR_6737 [cytosol] -> (R)-1,2-dimethyl-5,6-dihydroxy-tetrahydroisoquinoline [cytosol] + SAH [cytosol] | several | - | - | -
(No64) | 3.15657e-06 prot_Q9NQR1 [extracellular] + pmet_HMR_6737 [cytosol] -> (R)-1,2-dimethyl-5,6-dihydroxy-tetrahydroisoquinoline [cytosol] + SAH [cytosol] | several | - | - | -
(No65) | 3.15657e-06 prot_O60678 [extracellular] + pmet_HMR_6737 [cytosol] -> (R)-1,2-dimethyl-5,6-dihydroxy-tetrahydroisoquinoline [cytosol] + SAH [cytosol] | several | - | - | -
(No66) | 3.15657e-06 prot_Q9H8H3 [extracellular] + pmet_HMR_6737 [cytosol] -> (R)-1,2-dimethyl-5,6-dihydroxy-tetrahydroisoquinoline [cytosol] + SAH [cytosol] | several | - | - | -
(No67) | 3.15657e-06 prot_Q7Z5W3 [extracellular] + pmet_HMR_6737 [cytosol] -> (R)-1,2-dimethyl-5,6-dihydroxy-tetrahydroisoquinoline [cytosol] + SAH [cytosol] | several | - | - | -
(No68) | 3.15657e-06 prot_A6NHQ2 [extracellular] + pmet_HMR_6737 [cytosol] -> (R)-1,2-dimethyl-5,6-dihydroxy-tetrahydroisoquinoline [cytosol] + SAH [cytosol] | several | - | - | -
(No69) | 0.00771605 prot_Q96LA8 [extracellular] + pmet_HMR_6737 [cytosol] -> (R)-1,2-dimethyl-5,6-dihydroxy-tetrahydroisoquinoline [cytosol] + SAH [cytosol] | several | - | - | -
(No70) | 3.15657e-06 prot_Q5JPI9 [extracellular] + pmet_HMR_6737 [cytosol] -> (R)-1,2-dimethyl-5,6-dihydroxy-tetrahydroisoquinoline [cytosol] + SAH [cytosol] | several | - | - | -
(No71) | 3.15657e-06 prot_Q96KQ7 [extracellular] + pmet_HMR_6737 [cytosol] -> (R)-1,2-dimethyl-5,6-dihydroxy-tetrahydroisoquinoline [cytosol] + SAH [cytosol] | several | - | - | -
(No72) | 3.15657e-06 prot_Q9UIC8 [extracellular] + pmet_HMR_6737 [cytosol] -> (R)-1,2-dimethyl-5,6-dihydroxy-tetrahydroisoquinoline [cytosol] + SAH [cytosol] | several | - | - | -
(No73) | 3.15657e-06 prot_Q8TCB7 [extracellular] + pmet_HMR_6737 [cytosol] -> (R)-1,2-dimethyl-5,6-dihydroxy-tetrahydroisoquinoline [cytosol] + SAH [cytosol] | several | - | - | -
(No74) | 3.15657e-06 prot_A8MUP2 [extracellular] + pmet_HMR_6737 [cytosol] -> (R)-1,2-dimethyl-5,6-dihydroxy-tetrahydroisoquinoline [cytosol] + SAH [cytosol] | several | - | - | -
(No75) | 3.15657e-06 prot_Q8TEA1 [extracellular] + pmet_HMR_6737 [cytosol] -> (R)-1,2-dimethyl-5,6-dihydroxy-tetrahydroisoquinoline [cytosol] + SAH [cytosol] | several | - | - | -
(No76) | 3.15657e-06 prot_Q9P272 [extracellular] + pmet_HMR_6737 [cytosol] -> (R)-1,2-dimethyl-5,6-dihydroxy-tetrahydroisoquinoline [cytosol] + SAH [cytosol] | several | - | - | -
(No1) | 0.000280584 prot_P21964 [extracellular] + pmet_HMR_6739 [cytosol] -> SAH [cytosol] + salsoline-1-carboxylate [cytosol] | several | - | - | -
(No2) | 0.000280584 prot_Q8WZ04 [extracellular] + pmet_HMR_6739 [cytosol] -> SAH [cytosol] + salsoline-1-carboxylate [cytosol] | several | - | - | -
(No1) | salsolinol-1-carboxylate [cytosol] + 0.000112007 prot_P20711 [extracellular] -> 1,2-dehydrosalsolinol [cytosol] + CO2 [cytosol] + 2 H+ [cytosol] | several | - | - | -
(No1) | 5.14403e-05 prot_P27338 [extracellular] + pmet_HMR_6745 [cytosol] -> 3,4-dihydroxymandelaldehyde [cytosol] + H2O2 [cytosol] + methylamine [cytosol] | several | - | - | -
(No2) | 5.14403e-05 prot_P21397 [extracellular] + pmet_HMR_6745 [cytosol] -> 3,4-dihydroxymandelaldehyde [cytosol] + H2O2 [cytosol] + methylamine [cytosol] | several | - | - | -
(No1) | 0.000280584 prot_P21964 [extracellular] + pmet_HMR_6746 [cytosol] -> L-metanephrine [cytosol] + SAH [cytosol] | several | - | - | -
(No2) | 0.000280584 prot_Q8WZ04 [extracellular] + pmet_HMR_6746 [cytosol] -> L-metanephrine [cytosol] + SAH [cytosol] | several | - | - | -
(No1) | 5.14403e-05 prot_P27338 [extracellular] + pmet_HMR_6747 [cytosol] -> 3-methoxy-4-hydroxyphenylglycolaldehyde [cytosol] + H2O2 [cytosol] + methylamine [cytosol] | several | - | - | -
(No2) | 5.14403e-05 prot_P21397 [extracellular] + pmet_HMR_6747 [cytosol] -> 3-methoxy-4-hydroxyphenylglycolaldehyde [cytosol] + H2O2 [cytosol] + methylamine [cytosol] | several | - | - | -
(No1) | 6.13196e-06 prot_P43353 [extracellular] + pmet_HMR_6748 [cytosol] -> H+ [cytosol] + NADH [cytosol] + vanillylmandelate [cytosol] | several | - | - | -
(No2) | 6.13196e-06 prot_P30838 [extracellular] + pmet_HMR_6748 [cytosol] -> H+ [cytosol] + NADH [cytosol] + vanillylmandelate [cytosol] | several | - | - | -
(No3) | 6.13196e-06 prot_P48448 [extracellular] + pmet_HMR_6748 [cytosol] -> H+ [cytosol] + NADH [cytosol] + vanillylmandelate [cytosol] | several | - | - | -
(No4) | 6.13196e-06 prot_P47895 [extracellular] + pmet_HMR_6748 [cytosol] -> H+ [cytosol] + NADH [cytosol] + vanillylmandelate [cytosol] | several | - | - | -
(No1) | 7.15922e-06 prot_P43353 [extracellular] + pmet_HMR_6749 [cytosol] -> H+ [cytosol] + NADPH [cytosol] + vanillylmandelate [cytosol] | several | - | - | -
(No2) | 7.15922e-06 prot_P30838 [extracellular] + pmet_HMR_6749 [cytosol] -> H+ [cytosol] + NADPH [cytosol] + vanillylmandelate [cytosol] | several | - | - | -
(No3) | 7.15922e-06 prot_P48448 [extracellular] + pmet_HMR_6749 [cytosol] -> H+ [cytosol] + NADPH [cytosol] + vanillylmandelate [cytosol] | several | - | - | -
(No4) | 7.15922e-06 prot_P47895 [extracellular] + pmet_HMR_6749 [cytosol] -> H+ [cytosol] + NADPH [cytosol] + vanillylmandelate [cytosol] | several | - | - | -
(No1) | 0.000280584 prot_P21964 [extracellular] + pmet_HMR_6750 [cytosol] -> normetanephrine [cytosol] + SAH [cytosol] | several | - | - | -
(No2) | 0.000280584 prot_Q8WZ04 [extracellular] + pmet_HMR_6750 [cytosol] -> normetanephrine [cytosol] + SAH [cytosol] | several | - | - | -
(No1) | 5.14403e-05 prot_P27338 [extracellular] + pmet_HMR_6751 [cytosol] -> 3-methoxy-4-hydroxyphenylglycolaldehyde [cytosol] + H2O2 [cytosol] + NH3 [cytosol] | several | - | - | -

Subsystem: Transport